Folate biosynthesis in Prochlorococcus marinus (strain MIT 9515)
Subsystem of Path2Models BMID000000142030, a genome-scale metabolic model of Prochlorococcus marinus (strain MIT 9515). It holds 18 reactions and 13 genes.
The model assigns no subsystems; reactions are grouped by the KEGG pathway of their KEGG reaction, so a group may be only a fragment of its pathway. Arrows are two-way because the pipeline did not curate directions.

1. chorismate:L-glutamine aminotransferase, EC 2.6.1.85
   chorismate(2-) + L-glutamine zwitterion ⇌ 4-amino-4-deoxychorismate(1-) + L-glutamate  (intracellular)
   Genes: P9515_RS01040 or P9515_RS09050
   KEGG R01716

2. 4-amino-4-deoxychorismate pyruvate-lyase, EC 4.1.3.38
   H(+) + pyruvate + 4-aminobenzoate ⇌ 4-amino-4-deoxychorismate(1-)  (intracellular)
   Genes: P9515_RS09055
   KEGG R05553

3. Tetrahydrofolyl-[Glu](n):L-glutamate gamma-ligase (ADP-forming), EC 6.3.2.17
   Tetrahydrofolyl-[Glu](n) + ATP + L-glutamate ⇌ Tetrahydrofolyl-[Glu](n) + ADP + phosphate  (intracellular)
   Genes: P9515_RS07060
   KEGG R04241

4. Tetrahydrofolate:L-glutamate gamma-ligase (ADP-forming), EC 6.3.2.17
   ATP + (6S)-5,6,7,8-tetrahydrofolate + L-glutamate ⇌ a tetrahydrofolate-glutamate + ADP + phosphate  (intracellular)
   Genes: P9515_RS07060
   KEGG R00942

5. 7,8-dihydropteroate:L-glutamate ligase (ADP-forming), EC 6.3.2.12, 6.3.2.17
   H(+) + dihydrofolate(2-) + ADP + phosphate ⇌ ATP + L-glutamate + 7,8-dihydropteroate  (intracellular)
   Genes: P9515_RS07060
   KEGG R02237

6. 2-amino-4-hydroxy-6-hydroxymethyl-7,8-dihydropteridine-diphosphate:4-aminobenzoate 2-amino-4-hydroxydihydropteridine-6-methenyltransferase, EC 2.5.1.15
   2-Amino-4-hydroxy-6-hydroxymethyl-7,8-dihydropteridine diphosphate + 4-aminobenzoate ⇌ diphosphate(3-) + 7,8-dihydropteroate  (intracellular)
   Genes: folP
   KEGG R03067

7. 2-amino-4-hydroxy-6-hydroxymethyl-7,8-dihydropteridine:4-aminobenzoate 2-amino-4-hydroxydihydropteridine-6-methenyltransferase, EC 2.5.1.15
   H2O + 7,8-dihydropteroate ⇌ 4-aminobenzoate + 2-amino-6-(hydroxymethyl)-7,8-dihydropteridin-4-ol  (intracellular)
   Genes: folP
   KEGG R03066

8. ATP:2-amino-4-hydroxy-6-hydroxymethyl-7,8-dihydropteridine 6'-pyrophosphotransferase, EC 2.7.6.3
   H(+) + 2-Amino-4-hydroxy-6-hydroxymethyl-7,8-dihydropteridine diphosphate + AMP ⇌ ATP + 2-amino-6-(hydroxymethyl)-7,8-dihydropteridin-4-ol  (intracellular)
   Genes: folK
   KEGG R03503

9. 2-amino-4-hydroxy-6-(D-erythro-1,2,3-trihydroxypropyl)-7,8-dihydropteridine glycolaldehyde-lyase, EC 4.1.2.25
   7,8-dihydroneopterin ⇌ glycolaldehyde + 2-amino-6-(hydroxymethyl)-7,8-dihydropteridin-4-ol  (intracellular)
   Genes: P9515_RS03260
   KEGG R03504

10. GTP 8,9-hydrolase, EC 3.5.4.16
   H(+) + H2O + GTP ⇌ Formamidopyrimidine nucleoside triphosphate  (intracellular)
   Genes: folE
   KEGG R00428

11. formamidopyrimidine nucleoside triphosphate amidohydrolase, EC 3.5.4.16
   H2O + Formamidopyrimidine nucleoside triphosphate ⇌ 2 H(+) + formate + triaminopyrimidine triphosphate  (intracellular)
   Genes: folE
   KEGG R05046

12. 2,5-Diaminopyrimidine nucleoside triphosphate mutase, EC 3.5.4.16
   H(+) + triaminopyrimidine triphosphate ⇌ 2,5-Diamino-6-(5'-triphosphoryl-3',4'-trihydroxy-2'-oxopentyl)- amino-4-oxopyrimidine  (intracellular)
   Genes: folE
   KEGG R05048

13. 2-Amino-4-hydroxy-6-(erythro-1,2,3-trihydroxypropyl) dihydropteridine triphosphate hydrolase, EC 3.5.4.16
   H(+) + H2O + 7,8-dihydroneopterin 3'-triphosphate(4-) ⇌ 2,5-Diamino-6-(5'-triphosphoryl-3',4'-trihydroxy-2'-oxopentyl)- amino-4-oxopyrimidine  (intracellular)
   Genes: folE
   KEGG R04639

14. 7-carboxy-7-carbaguanine:ammonia ligase (ADP-forming), EC 6.3.4.20
   H(+) + H2O + 7-cyano-7-deazaguanine + ADP + phosphate ⇌ NH4(+) + ATP + 7-carboxy-7-deazaguanine  (intracellular)
   Genes: queC
   KEGG R09978

15. 7-aminomethyl-7-carbaguanine:NADP+ oxidoreductase, EC 1.7.1.13
   3 H(+) + 7-cyano-7-deazaguanine + 2 NADPH ⇌ 7-ammoniomethyl-7-deazaguanine + 2 NADP(+)  (intracellular)
   Genes: queF
   KEGG R07605

16. 2-Amino-4-hydroxy-6-(erythro-1,2,3-trihydroxypropyl) dihydropteridine triphosphate phosphohydrolase (alkaline optimum), EC 3.1.3.1
   3 H2O + 7,8-dihydroneopterin 3'-triphosphate(4-) ⇌ 2 H(+) + 3 phosphate + 7,8-dihydroneopterin  (intracellular)
   Genes: P9515_RS08695
   KEGG R04620

17. 2-amino-4-hydroxy-6-(erythro-1,2,3-trihydroxypropyl) dihydropteridine triphosphate lyase, EC 4.2.3.12
   H(+) + triphosphate(4-) + 6-pyruvoyl-5,6,7,8-tetrahydropterin ⇌ H(+) + 7,8-dihydroneopterin 3'-triphosphate(4-)  (intracellular)
   Genes: P9515_RS00580 or P9515_RS03200
   KEGG R04286

18. 7,8-dihydroneopterin 3'-triphosphate acetaldehyde-lyase (6-carboxy-5,6,7,8-tetrahydropterin and triphosphate-forming), EC 4.1.2.50
   H(+) + H2O + 7,8-dihydroneopterin 3'-triphosphate(4-) ⇌ 2 H(+) + 6-carboxy-5,6,7,8-tetrahydropterin + triphosphate(4-) + acetaldehyde  (intracellular)
   Genes: P9515_RS00580 or P9515_RS03200
   KEGG R09959

Genes: P9515_RS01040, P9515_RS09050, P9515_RS09055, P9515_RS07060, folP, folK, P9515_RS03260, folE, P9515_RS08695, P9515_RS00580, P9515_RS03200, queC, queF